# Chloroalkane and chloroalkene degradation - Listeria monocytogenes HCC23 (serotype 4a)
KEGG pathway lmh00625
Organism: Listeria monocytogenes HCC23 (serotype 4a) (Prokaryotes > Bacteria > Bacilli > Listeria)
The steps and any description are KEGG's general ones. This genome's genes are matched to them by orthology.
Class: Metabolism > Xenobiotics biodegradation and metabolism

Reactions
trans-3-Chloro-2-propene-1-ol => trans-3-Chloroallyl aldehyde. trans-3-Chloro-2-propene-1-ol + NAD+ <=> trans-3-Chloroallyl aldehyde + NADH + H+ (R05233, EC 1.1.1.1). Catalysed by acetaldehyde dehydrogenase / alcohol dehydrogenase: LMHCC_0928.
cis-3-Chloro-2-propene-1-ol => cis-3-Chloroallyl aldehyde. cis-3-Chloro-2-propene-1-ol + NAD+ <=> cis-3-Chloroallyl aldehyde + NADH + H+ (R05234, EC 1.1.1.1). Catalysed by acetaldehyde dehydrogenase / alcohol dehydrogenase: LMHCC_0928.
